One subsystem of AGORA2 Escherichia coli O25b H4 ST131 str EC958, a genome-scale metabolic model of Escherichia coli O25b H4 ST131 str EC958, version 2.01: 16 reactions and 10 genes.

reaction | equation | compartment | EC | gene rule | PMID
1-deoxy-D-xylulose 5-phosphate synthase | Glyceraldehyde 3-phosphate + proton + Pyruvate → Carbon dioxide + 1-deoxy-D-xylulose 5-phosphate | cytosol | 4.1.3.37 | 941322.6.564.peg | -
1-deoxy-D-xylulose reductoisomerase, reversible | 1-deoxy-D-xylulose 5-phosphate + proton + Nicotinamide adenine dinucleotide phosphate - reduced ⇌ 2-C-methyl-D-erythritol 4-phosphate + Nicotinamide adenine dinucleotide phosphate | cytosol | 1.1.1.267 | EC958_RS00965 | -
2-C-methyl-D-erythritol 4-phosphate cytidylyltransferase | 2-C-methyl-D-erythritol 4-phosphate + CTP + proton → 4-(cytidine 5-diphospho)-2-C-methyl-D-erythritol + Diphosphate | cytosol | 2.7.7.60 | EC958_RS15290 or EC958_RS16995 | -
4-(cytidine 5-diphospho)-2-C-methyl-D-erythritol kinase | 4-(cytidine 5-diphospho)-2-C-methyl-D-erythritol + ATP → 2-phospho-4-(cytidine 5-diphospho)-2-C-methyl-D-erythritol + ADP + proton | cytosol | 2.7.1.148 | EC958_RS07005 | -
2-C-methyl-D-erythritol 2,4-cyclodiphosphate synthase | 2-phospho-4-(cytidine 5-diphospho)-2-C-methyl-D-erythritol → 2-C-methyl-D-erythritol 2,4-cyclodiphosphate + CMP | cytosol | 4.6.1.12 | EC958_RS15285 | -
2C-methyl-D-erythritol 2,4 cyclodiphosphate dehydratase | 2-C-methyl-D-erythritol 2,4-cyclodiphosphate + Nicotinamide adenine dinucleotide - reduced → 1-hydroxy-2-methyl-2-(E)-butenyl 4-diphosphate + Water + Nicotinamide adenine dinucleotide | cytosol | 1.17.7.1 | EC958_RS14300 | -
1-hydroxy-2-methyl-2-(E)-butenyl 4-diphosphate reductase (dmpp) | 1-hydroxy-2-methyl-2-(E)-butenyl 4-diphosphate + proton + Nicotinamide adenine dinucleotide - reduced → Dimethylallyl diphosphate + Water + Nicotinamide adenine dinucleotide | cytosol | 1.17.1.2 | EC958_RS00150 | -
4-hydroxy-3-methylbut-2-enyl diphosphate reductase (NADP), reversible | 1-hydroxy-2-methyl-2-(E)-butenyl 4-diphosphate + proton + Nicotinamide adenine dinucleotide phosphate - reduced ⇌ Dimethylallyl diphosphate + Water + Nicotinamide adenine dinucleotide phosphate | cytosol | 1.17.1.2 | EC958_RS00150 | -
1-hydroxy-2-methyl-2-(E)-butenyl 4-diphosphate reductase (ipdp) | 1-hydroxy-2-methyl-2-(E)-butenyl 4-diphosphate + proton + Nicotinamide adenine dinucleotide - reduced → Water + Isopentenyl diphosphate + Nicotinamide adenine dinucleotide | cytosol | 1.17.1.2 | EC958_RS00150 | -
geranylgeranyltranstransferase | 2-trans,6-trans,10-trans-geranylgeranyl diphosphate(3-) + Isopentenyl diphosphate → all-trans-Pentaprenyl diphosphate + Diphosphate | cytosol | 2.5.1.81 | EC958_RS18265 | -
trans-pentaprenyltranstransferase | Isopentenyl diphosphate + all-trans-Pentaprenyl diphosphate → all-trans-Hexaprenyl diphosphate + Diphosphate | cytosol | 2.5.1.90 | EC958_RS18265 | -
trans-hexaprenyltranstransferase | all-trans-Hexaprenyl diphosphate + Isopentenyl diphosphate → all-trans-Heptaprenyl diphosphate + Diphosphate | cytosol | 2.5.1.30 | EC958_RS18265 | -
all-trans-Heptaprenyltransferase | all-trans-Heptaprenyl diphosphate + Isopentenyl diphosphate → all-trans-Octaprenyl diphosphate + Diphosphate | cytosol | 2.5.1.90 | EC958_RS18265 | -
prenyl transferase | Farnesyl diphosphate + 4 Isopentenyl diphosphate → all-trans-Heptaprenyl diphosphate + 4 Diphosphate | cytosol | 2.5.1.30 | - | -
isopentenyl-diphosphateNAD(P)+ oxidoreductase | 1-hydroxy-2-methyl-2-(E)-butenyl 4-diphosphate + proton + Nicotinamide adenine dinucleotide phosphate - reduced → Water + Isopentenyl diphosphate + Nicotinamide adenine dinucleotide phosphate | cytosol | 1.17.1.2 | EC958_RS00150 | -
solanesyl-diphosphate:4-hydroxybenzoate nonaprenyltransferase | 4-hydroxybenzoate + all-trans-Nonaprenyl diphosphate; solanesyl diphosphate ⇌ Nonaprenyl-4-hydroxybenzoate + Diphosphate | cytosol | - | EC958_RS23205 | -

Genes: EC958_RS07005, EC958_RS00150, EC958_RS00965, 941322.6.564.peg, EC958_RS18265, EC958_RS14300, EC958_RS15285, EC958_RS15290, EC958_RS16995, EC958_RS23205

Subsystem: Terpenoid backbone biosynthesis